One subsystem of EMBL GEMs Terrisporobacter glycolicus ATCC 14880 DSM 1288, a genome-scale metabolic model of Terrisporobacter glycolicus ATCC 14880 DSM 1288: 6 reactions and 8 genes.
The model file names no subsystems; reactions are grouped by the subsystem or pathway that their identifiers have in BiGG, VMH, KEGG or MetaCyc, so a group may be only a fragment of its pathway.

1. Calcium transport via ABC system, EC 3.6.3.8
   ATP [cytosol] + H2O [cytosol] + Calcium [extracellular space] => ADP [cytosol] + Calcium [cytosol] + H+ [cytosol] + Phosphate [cytosol]
   Genes: WP_018592710.1

2. Glucose dehydrogenase (ubiquinone-8 as acceptor) (periplasm)
   Ubiquinone-8 [cytosol] + D-Glucose [periplasm] + H2O [periplasm] => Ubiquinol-8 [cytosol] + D-Gluconate [periplasm] + H+ [periplasm]
   Genes: WP_018590299.1

3. L-Lactate dehydrogenase (ubiquinone), EC 1.1.2.3
   L-Lactate + Ubiquinone-8 => Pyruvate + Ubiquinol-8  (cytosol)
   Genes: WP_018589713.1

4. L-Lactate dehydrogenase (menaquinone), EC 1.1.2.3
   L-Lactate + Menaquinone 8 => Menaquinol 8 + Pyruvate  (cytosol)
   Genes: WP_018589713.1

5. Nitrite Reductase (NADH), EC 1.7.1.4
   5 H+ + 3 Nicotinamide adenine dinucleotide - reduced + Nitrite => 2 H2O + 3 Nicotinamide adenine dinucleotide + Ammonium  (cytosol)
   Genes: WP_018591426.1

6. Thioredoxin reductase (NADPH), EC 1.8.1.9
   H+ + Nicotinamide adenine dinucleotide phosphate - reduced + Oxidized thioredoxin => Nicotinamide adenine dinucleotide phosphate + Reduced thioredoxin  (cytosol)
   Genes: WP_018591101.1 or WP_018591102.1 or WP_018591627.1 or WP_018592757.1

Subsystem: Oxidative Phosphorylation